Valine, leucine, and isoleucine metabolism in Streptococcus mutans 2VS1
Subsystem of AGORA2 Streptococcus mutans 2VS1, a genome-scale metabolic model of Streptococcus mutans 2VS1, version 2.01. It holds 26 reactions and 20 genes.

1. acyl-CoA dehydrogenase (Isobutiryl-CoA), EC 1.3.8.1
   2 isobutyryl-CoA(4-) + O2 → 2 2-Methylprop-2-enoyl-CoA + 2 Water  (cytosol)
   Genes: SMU41_RS02045

2. dihydroxy-acid dehydratase (2,3-dihydroxy-3-methylbutanoate), EC 4.2.1.9
   (R)-2,3-Dihydroxy-3-methylbutanoate → 3-methyl-2-oxobutanoate + Water  (cytosol)
   Genes: 857144.3.216.peg

3. 3-methyl-2-oxobutanoate synthase, EC 2.3.3.13, 4.1.3.12
   3-Carboxy-3-hydroxy-4-methylpentanoate + Coenzyme A + proton ⇌ 3-methyl-2-oxobutanoate + Acetyl-CoA + Water  (cytosol)
   Genes: 857144.3.1657.peg

4. Valine Transaminase, EC 2.6.1.42, 2.6.1.6
   2-Oxoglutarate + L-valine ⇌ 3-methyl-2-oxobutanoate + L-glutamate  (cytosol)
   Genes: 857144.3.1571_18.peg

5. Isoleucine Transaminase, EC 2.6.1.42
   2-Oxoglutarate + L-isoleucine ⇌ 3-methyl-2-oxopentanoate + L-glutamate  (cytosol)
   Genes: 857144.3.1571_18.peg

6. 2-oxoisovalerate dehydrogenase (acylating; 3-methyl-2-oxopentanoate), EC 1.2.1.25
   3-methyl-2-oxopentanoate + Coenzyme A + Nicotinamide adenine dinucleotide → 2-methylbutanoyl-CoA(4-) + Carbon dioxide + Nicotinamide adenine dinucleotide - reduced  (cytosol)

7. (S)-2-methylbutanoyl-CoA:oxygen 2,3-oxidoreductase, EC 1.3.8.1
   2 2-methylbutanoyl-CoA(4-) + O2 → 2 2-methylcrotonoyl-CoA(4-) + 2 Water  (cytosol)
   Genes: SMU41_RS02045

8. Leucine Transaminase, EC 2.6.1.42, 2.6.1.6, 2.6.1.67
   2-Oxoglutarate + L-leucine ⇌ 4-methyl-2-oxopentanoate + L-glutamate  (cytosol)
   Genes: 857144.3.1571_18.peg

9. 2-oxoisovalerate dehydrogenase (acylating; 4-methyl-2-oxopentaoate), EC 1.2.1.25
   4-methyl-2-oxopentanoate + Coenzyme A + Nicotinamide adenine dinucleotide ⇌ Carbon dioxide + Isovaleryl-CoA + Nicotinamide adenine dinucleotide - reduced  (cytosol)

10. (2R,3S)-3-methylmalate:NAD+ oxidoreductase
   D-erythro-3-Methylmalate + Nicotinamide adenine dinucleotide → 2-Oxobutanoate + Carbon dioxide + Nicotinamide adenine dinucleotide - reduced  (cytosol)
   Genes: 857144.3.1656.peg

11. (S)-2-Aceto-2-hydroxybutanoate pyruvate-lyase (carboxylating), EC 2.2.1.6
   2-Oxobutanoate + Hydroxy ethyl Thiamin diphosphate ⇌ (S)-2-Aceto-2-hydroxybutanoate + Thiamine diphosphate  (cytosol)
   Genes: 857144.3.353_7.peg or 857144.3.354_6.peg

12. (S)-2-Aceto-2-hydroxybutanoate isomerase, EC 1.1.1.86, 5.4.99.3
   (S)-2-Aceto-2-hydroxybutanoate ⇌ (R)-3-Hydroxy-3-methyl-2-oxopentanoate  (cytosol)
   Genes: (ilvC or SMU41_RS07750) or (SMU41_RS07750 or ilvC)

13. (R)-2,3-Dihydroxy-3-methylpentanoate:NADP+ oxidoreductase, EC 1.1.1.86
   (R)-2,3-Dihydroxy-3-methylpentanoate + Nicotinamide adenine dinucleotide phosphate ⇌ (R)-3-Hydroxy-3-methyl-2-oxopentanoate + proton + Nicotinamide adenine dinucleotide phosphate - reduced  (cytosol)
   Genes: (SMU41_RS07750 or ilvC) or (ilvC or SMU41_RS07750)

14. ketol-acid reductoisomerase (2-Acetolactate), EC 1.1.1.86
   (S)-2-Aceto-2-hydroxybutanoate + proton + Nicotinamide adenine dinucleotide phosphate - reduced ⇌ (R)-2,3-Dihydroxy-3-methylpentanoate + Nicotinamide adenine dinucleotide phosphate  (cytosol)
   Genes: 857144.3.352.peg

15. Dihydroxy-acid dehydratase (2,3-dihydroxy-3-methylpentanoate), EC 4.2.1.9
   (R)-2,3-Dihydroxy-3-methylpentanoate → 3-methyl-2-oxopentanoate + Water  (cytosol)
   Genes: 857144.3.216.peg

16. pyruvatethiamin diphosphate acetaldehydetransferase, EC 2.2.1.6
   proton + Pyruvate + Thiamine diphosphate → Carbon dioxide + Hydroxy ethyl Thiamin diphosphate  (cytosol)
   Genes: ((SMU41_RS07745 or ilvN) and SMU41_RS07740) or SMU41_RS06055 or (SMU41_RS06180 and SMU41_RS06185) or (I6L88_RS07820 or WP_002277647.1)

17. 2-Acetolactate pyruvate-lyase (carboxylating), EC 2.2.1.6
   (S)-2-Acetolactate + Thiamine diphosphate ⇌ Hydroxy ethyl Thiamin diphosphate + Pyruvate  (cytosol)
   Genes: 857144.3.353_7.peg or 857144.3.354_6.peg

18. acetolactate synthase, EC 2.2.1.6
   proton + 2 Pyruvate → (S)-2-Acetolactate + Carbon dioxide  (cytosol)
   Genes: WP_002277647.1 or I6L88_RS07820

19. (S)-2-Acetolactate isomerase, EC 5.4.99.3, 1.1.1.86
   (S)-2-Acetolactate ⇌ 2-Oxo-3-hydroxyisovalerate  (cytosol)
   Genes: 857144.3.352.peg

20. ketol-acid reductoisomerase (2,3-dihydroxy-3-methylbutanoate), EC 1.1.1.86
   (R)-2,3-Dihydroxy-3-methylbutanoate + Nicotinamide adenine dinucleotide phosphate ⇌ 2-Oxo-3-hydroxyisovalerate + proton + Nicotinamide adenine dinucleotide phosphate - reduced  (cytosol)
   Genes: 857144.3.352.peg

21. ketol-acid reductoisomerase (2,3-dihydroxy-3-methylbutanoate), EC 1.1.1.86
   (R)-2,3-Dihydroxy-3-methylbutanoate + Nicotinamide adenine dinucleotide phosphate ⇌ (S)-2-Acetolactate + proton + Nicotinamide adenine dinucleotide phosphate - reduced  (cytosol)
   Genes: 857144.3.352.peg

22. Lipoamide synthase, EC 1.2.4.1
   S-Acetyldihydrolipoamide + Thiamine diphosphate → Hydroxy ethyl Thiamin diphosphate + lipoamide  (cytosol)
   Genes: SMU41_RS06180 and SMU41_RS06185

23. 3-isopropylmalate dehydrogenase (EC 1.1.1.85)
   3-Carboxy-2-hydroxy-4-methylpentanoate + Nicotinamide adenine dinucleotide ⇌ 3-Carboxy-4-methyl-2-oxopentanoate + proton + Nicotinamide adenine dinucleotide - reduced  (cytosol)
   Genes: 857144.3.1656.peg

24. 2-Oxo-4-methyl-3-carboxypentanoate decarboxylation, EC 1.1.1.85
   3-Carboxy-4-methyl-2-oxopentanoate + proton → 4-methyl-2-oxopentanoate + Carbon dioxide  (cytosol)

25. 3-isopropylmalate dehydratase, EC 4.2.1.33
   3-Carboxy-2-hydroxy-4-methylpentanoate ⇌ 2-Isopropylmaleate + Water  (cytosol)
   Genes: 857144.3.1654_16.peg or 857144.3.1655_15.peg

26. 2-isopropylmalate hydratase, EC 4.2.1.33
   2-Isopropylmaleate + Water ⇌ 3-Carboxy-3-hydroxy-4-methylpentanoate  (cytosol)
   Genes: 857144.3.1654_16.peg or 857144.3.1655_15.peg

Genes: SMU41_RS07750, ilvC, 857144.3.1657.peg, 857144.3.353_7.peg, 857144.3.354_6.peg, WP_002277647.1, I6L88_RS07820, SMU41_RS07745, ilvN, SMU41_RS07740, SMU41_RS06055, SMU41_RS06180, SMU41_RS06185, SMU41_RS02045, 857144.3.352.peg, 857144.3.216.peg, 857144.3.1571_18.peg, 857144.3.1656.peg, 857144.3.1654_16.peg, 857144.3.1655_15.peg